Path2Models BMID000000140409: Glucosinolate biosynthesis
Organism: Shewanella oneidensis (strain MR-1)
3 reactions and 4 genes.
The model assigns no subsystems; reactions are grouped by the KEGG pathway of their KEGG reaction, so a group may be only a fragment of its pathway. Arrows are two-way because the pipeline did not curate directions.

1. L-Valine:2-oxoglutarate aminotransferase, EC 2.6.1.42, 2.6.1.6
   3-methyl-2-oxobutanoate + L-glutamate <=> L-valine zwitterion + 2-oxoglutarate  (intracellular)
   Genes: SO_0340 or SO_2483 or SO_2638 or MetaCyc_GK2N_4930_MONOMER

2. L-Isoleucine:2-oxoglutarate aminotransferase, EC 2.6.1.42, 2.6.1.67
   2-oxoglutarate + L-isoleucine zwitterion <=> (S)-3-methyl-2-oxovalerate + L-glutamate  (intracellular)
   Genes: SO_0340 or SO_2638 or MetaCyc_GK2N_4930_MONOMER

3. L-Leucine:2-oxoglutarate aminotransferase, EC 2.6.1.42, 2.6.1.6, 2.6.1.67
   4-methyl-2-oxopentanoate + L-glutamate <=> L-leucine zwitterion + 2-oxoglutarate  (intracellular)
   Genes: SO_0340 or SO_2638 or MetaCyc_GK2N_4930_MONOMER

Genes: SO_0340, SO_2483, SO_2638, MetaCyc_GK2N_4930_MONOMER